9. Metabolism of terpenoids and polyketides in an organism or community that the file does not name (part 11 of 11)
Subsystem of Model Exported from COBRA Toolbox (lzh0321/dMORP-different-pH), a genome-scale metabolic model of an organism or community that the file does not name. It holds 1529 reactions and 554 genes.

1391. NAD+ phosphohydrolase (reversible) (R0792_REV)
   AMP [cytoplasm] + H+ [cytoplasm] + NMN [cytoplasm] + 0.0075054 prot-A0A8B4BS04 [unknownCompartment3] -> H2O [cytoplasm] + NAD [cytoplasm]
   Genes: SAMN02745208_01018

1392. adenosine-3',5'-bisphosphate 3'-phosphohydrolase (reversible) (R0793_REV)
   AMP [cytoplasm] + Phosphate [cytoplasm] + 0.57279 prot-A0A8B4BVN6 [unknownCompartment3] -> H2O [cytoplasm] + PAP [cytoplasm]
   Genes: SAMN02745208_02264

1393. putrescine/spermidine ABC transporter (T0074)
   ATP [cytoplasm] + H2O [cytoplasm] + Spermidine [extracellular] + 0.24168 prot-A0A8B4BV31 [unknownCompartment3] -> ADP [cytoplasm] + Phosphate [cytoplasm] + Spermidine [cytoplasm]
   Genes: SAMN02745208_01756

1394. transport of glycerol-3-phosphate (T0075)
   ATP [cytoplasm] + Glycerol-3-phosphate [extracellular] + H2O [cytoplasm] + 0.235653 prot-A0A8B4BYA1 [unknownCompartment3] -> ADP [cytoplasm] + Glycerol-3-phosphate [cytoplasm] + Phosphate [cytoplasm]
   Genes: SAMN02745208_02904

1395. Zn2+ ABC transporter (T0076)
   ATP [cytoplasm] + H2O [cytoplasm] + Zn2+ [extracellular] + 0.16408 prot-A0A8B4BS86 [unknownCompartment3] -> ADP [cytoplasm] + Phosphate [cytoplasm] + Zn2+ [cytoplasm]
   Genes: SAMN02745208_01121

1396. methionine transport (T0079_EXP_1)
   ATP [cytoplasm] + D-Methionine [extracellular] + H2O [cytoplasm] + 0.177199 prot-A0A8B4BV71 [unknownCompartment3] -> ADP [cytoplasm] + D-Methionine [cytoplasm] + Phosphate [cytoplasm]
   Genes: SAMN02745208_02034

1397. methionine transport (T0079_EXP_2)
   ATP [cytoplasm] + D-Methionine [extracellular] + H2O [cytoplasm] + 0.139454 prot-A0A8B4BVG1 [unknownCompartment3] -> ADP [cytoplasm] + D-Methionine [cytoplasm] + Phosphate [cytoplasm]
   Genes: SAMN02745208_02035

1398. methionine transport (T0079_EXP_3)
   ATP [cytoplasm] + D-Methionine [extracellular] + H2O [cytoplasm] + 0.221675 prot-A0A8B4BVU1 [unknownCompartment3] -> ADP [cytoplasm] + D-Methionine [cytoplasm] + Phosphate [cytoplasm]
   Genes: SAMN02745208_02036

1399. methionine transport (T0079_EXP_4)
   ATP [cytoplasm] + D-Methionine [extracellular] + H2O [cytoplasm] + 0.146731 prot-A0A8B4BWB6 [unknownCompartment3] -> ADP [cytoplasm] + D-Methionine [cytoplasm] + Phosphate [cytoplasm]
   Genes: SAMN02745208_02207

1400. L-methionine S-oxide transport (T0080_EXP_1)
   ATP [cytoplasm] + H2O [cytoplasm] + L-Methionine-S-oxide [extracellular] + 0.177199 prot-A0A8B4BV71 [unknownCompartment3] -> ADP [cytoplasm] + L-Methionine-S-oxide [cytoplasm] + Phosphate [cytoplasm]
   Genes: SAMN02745208_02034

1401. L-methionine S-oxide transport (T0080_EXP_2)
   ATP [cytoplasm] + H2O [cytoplasm] + L-Methionine-S-oxide [extracellular] + 0.139454 prot-A0A8B4BVG1 [unknownCompartment3] -> ADP [cytoplasm] + L-Methionine-S-oxide [cytoplasm] + Phosphate [cytoplasm]
   Genes: SAMN02745208_02035

1402. L-methionine S-oxide transport (T0080_EXP_3)
   ATP [cytoplasm] + H2O [cytoplasm] + L-Methionine-S-oxide [extracellular] + 0.221675 prot-A0A8B4BVU1 [unknownCompartment3] -> ADP [cytoplasm] + L-Methionine-S-oxide [cytoplasm] + Phosphate [cytoplasm]
   Genes: SAMN02745208_02036

1403. L-methionine S-oxide transport (T0080_EXP_4)
   ATP [cytoplasm] + H2O [cytoplasm] + L-Methionine-S-oxide [extracellular] + 0.146731 prot-A0A8B4BWB6 [unknownCompartment3] -> ADP [cytoplasm] + L-Methionine-S-oxide [cytoplasm] + Phosphate [cytoplasm]
   Genes: SAMN02745208_02207

1404. copper P1B-ATPase;Cu transporting P-type ATPase;copper-transporting ATPase;Cu-ATPase (T0083)
   ATP [cytoplasm] + Cu2+ [cytoplasm] + H2O [cytoplasm] + 0.49289 prot-A0A8B4BX10 [unknownCompartment3] -> ADP [cytoplasm] + Cu2+ [extracellular] + Phosphate [cytoplasm]
   Genes: SAMN02745208_02474

1405. glycine betaine ABC transporter (T0084_EXP_1)
   ATP [cytoplasm] + BET [extracellular] + H2O [cytoplasm] + 0.250432 prot-A0A8B4BUQ6 [unknownCompartment3] -> ADP [cytoplasm] + BET [cytoplasm] + Phosphate [cytoplasm]
   Genes: SAMN02745208_01952

1406. glycine betaine ABC transporter (T0084_EXP_2)
   ATP [cytoplasm] + BET [extracellular] + H2O [cytoplasm] + 0.322841 prot-A0A8B4BRX5 [unknownCompartment3] -> ADP [cytoplasm] + BET [cytoplasm] + Phosphate [cytoplasm]
   Genes: SAMN02745208_00986

1407. glycine betaine ABC transporter (T0084_EXP_3)
   ATP [cytoplasm] + BET [extracellular] + H2O [cytoplasm] + 0.20814 prot-A0A8B4BTZ0 [unknownCompartment3] -> ADP [cytoplasm] + BET [cytoplasm] + Phosphate [cytoplasm]
   Genes: SAMN02745208_00987

1408. glycine betaine ABC transporter (T0084_EXP_4)
   ATP [cytoplasm] + BET [extracellular] + H2O [cytoplasm] + 0.136238 prot-A0A8B4BX04 [unknownCompartment3] -> ADP [cytoplasm] + BET [cytoplasm] + Phosphate [cytoplasm]
   Genes: SAMN02745208_01951

1409. D-Xylose ketol-isomerase (R0042)
   Xylose [cytoplasm] + 0.0355169 prot-A0A8B4BVV4 [unknownCompartment3] -> D-Xylulose [cytoplasm]
   Genes: SAMN02745208_01471

1410. D-Xylose ketol-isomerase (reversible) (R0042_REV)
   D-Xylulose [cytoplasm] + 1.06089 prot-A0A8B4BVV4 [unknownCompartment3] -> Xylose [cytoplasm]
   Genes: SAMN02745208_01471

1411. ATP:D-xylulose 5-phosphotransferase (R0045)
   ATP [cytoplasm] + D-Xylulose [cytoplasm] + 0.00236995 prot-A0A8B4BWY1 [unknownCompartment3] -> ADP [cytoplasm] + D-Xylulose5-phosphate [cytoplasm]
   Genes: SAMN02745208_02744

1412. xylitol:NAD+ 2-oxidoreductase (D-xylulose-forming) (reversible) (R0048_REV)
   D-Xylulose [cytoplasm] + H+ [cytoplasm] + NADH [cytoplasm] + 0.155287 prot_standard [unknownCompartment3] -> NAD [cytoplasm] + Xylitol [cytoplasm]

1413. xylitol:NAD+ 2-oxidoreductase (D-xylulose-forming) (R0048)
   NAD [cytoplasm] + Xylitol [cytoplasm] + 0.155287 prot_standard [unknownCompartment3] -> D-Xylulose [cytoplasm] + H+ [cytoplasm] + NADH [cytoplasm]

1414. D-altronate hydro-lyase (R0043)
   D-Altronate [cytoplasm] + 1.47386 prot-A0A8B4BVK4 [unknownCompartment3] -> 2-keto-3-deoxygluconate [cytoplasm] + H2O [cytoplasm]
   Genes: SAMN02745208_02111

1415. ATP:2-dehydro-3-deoxy-D-gluconate 6-phosphotransferase (R0044_EXP_1)
   2-keto-3-deoxygluconate [cytoplasm] + ATP [cytoplasm] + 0.3735 prot-A0A8B4BV84 [unknownCompartment3] -> 2-Keto-3-deoxy-6-phosphogluconate [cytoplasm] + ADP [cytoplasm]
   Genes: SAMN02745208_02116

1416. ATP:2-dehydro-3-deoxy-D-gluconate 6-phosphotransferase (R0044_EXP_2)
   2-keto-3-deoxygluconate [cytoplasm] + ATP [cytoplasm] + 0.38665 prot-A0A8B4BVP8 [unknownCompartment3] -> 2-Keto-3-deoxy-6-phosphogluconate [cytoplasm] + ADP [cytoplasm]
   Genes: SAMN02745208_02109

1417. 2-keto-3-deoxy-D-gluconate dehydrogenase;2,5-didehydro-3-deoxy-L-galactonate 5-reductase;2-dehydro-3-deoxy-D-gluconate 5-dehydrogenase (R0655)
   2-keto-3-deoxygluconate [cytoplasm] + NAD [cytoplasm] + 319.884 prot-A0A8B4BVN8 [unknownCompartment3] -> (4S)-4-6-Dihydroxy-2-5-dioxohexanoate [cytoplasm] + H+ [cytoplasm] + NADH [cytoplasm]
   Genes: SAMN02745208_02114

1418. 2-keto-3-deoxy-D-gluconate dehydrogenase;2,5-didehydro-3-deoxy-L-galactonate 5-reductase;2-dehydro-3-deoxy-D-gluconate 5-dehydrogenase (reversible) (R0655_REV)
   (4S)-4-6-Dihydroxy-2-5-dioxohexanoate [cytoplasm] + H+ [cytoplasm] + NADH [cytoplasm] + 319.884 prot-A0A8B4BVN8 [unknownCompartment3] -> 2-keto-3-deoxygluconate [cytoplasm] + NAD [cytoplasm]
   Genes: SAMN02745208_02114

1419. 4-deoxy-L-threo-5-hexosulose-uronate ketol-isomerase;5-dehydro-4-deoxy-D-glucuronate isomerase (reversible) (R0712_REV)
   (4S)-4-6-Dihydroxy-2-5-dioxohexanoate [cytoplasm] + 0.186453 prot-A0A8B4BXD5 [unknownCompartment3] -> 5-Dehydro-4-deoxy-D-glucuronate [cytoplasm]
   Genes: SAMN02745208_02115

1420. 4-deoxy-L-threo-5-hexosulose-uronate ketol-isomerase;5-dehydro-4-deoxy-D-glucuronate isomerase (R0712)
   5-Dehydro-4-deoxy-D-glucuronate [cytoplasm] + 0.423074 prot-A0A8B4BXD5 [unknownCompartment3] -> (4S)-4-6-Dihydroxy-2-5-dioxohexanoate [cytoplasm]
   Genes: SAMN02745208_02115

1421. L-Arabinose ketol-isomerase (R0046)
   L-Arabinose [cytoplasm] + 0.155287 prot_standard [unknownCompartment3] -> L-Ribulose [cytoplasm]

1422. L-Arabinose ketol-isomerase (reversible) (R0046_REV)
   L-Ribulose [cytoplasm] + 0.155287 prot_standard [unknownCompartment3] -> L-Arabinose [cytoplasm]

1423. D-Galacturonate ketol-isomerase (R0050)
   D-Galacturonate [cytoplasm] + 6.37037 prot-A0A8B4BYQ4 [unknownCompartment3] -> D-Tagaturonate [cytoplasm]
   Genes: SAMN02745208_02112

1424. D-Galacturonate ketol-isomerase (reversible) (R0050_REV)
   D-Tagaturonate [cytoplasm] + 0.0780045 prot-A0A8B4BYQ4 [unknownCompartment3] -> D-Galacturonate [cytoplasm]
   Genes: SAMN02745208_02112

1425. D-Altronate:NAD+ 3-oxidoreductase (R0051)
   D-Tagaturonate [cytoplasm] + H+ [cytoplasm] + NADH [cytoplasm] + 13.5134 prot-A0A8B4BW17 [unknownCompartment3] -> D-Altronate [cytoplasm] + NAD [cytoplasm]
   Genes: SAMN02745208_02110

1426. D-Altronate:NAD+ 3-oxidoreductase (reversible) (R0051_REV)
   D-Altronate [cytoplasm] + NAD [cytoplasm] + 9.28945 prot-A0A8B4BW17 [unknownCompartment3] -> D-Tagaturonate [cytoplasm] + H+ [cytoplasm] + NADH [cytoplasm]
   Genes: SAMN02745208_02110

1427. L-Rhamnose ketol-isomerase (R0061)
   L-Rhamnose [cytoplasm] + 0.155287 prot_standard [unknownCompartment3] -> L-Rhamnulose [cytoplasm]

1428. L-Rhamnose ketol-isomerase (reversible) (R0061_REV)
   L-Rhamnulose [cytoplasm] + 0.155287 prot_standard [unknownCompartment3] -> L-Rhamnose [cytoplasm]

1429. rhamnose/lyxose:H+?symporter (reversible) (T0085_REV)
   H+ [cytoplasm] + L-Rhamnose [cytoplasm] -> H+ [extracellular] + L-Rhamnose [extracellular]

1430. rhamnose/lyxose:H+?symporter (T0085)
   H+ [extracellular] + L-Rhamnose [extracellular] -> H+ [cytoplasm] + L-Rhamnose [cytoplasm]

1431. ATP:L-rhamnulose 1-phosphotransferase (R0063)
   ATP [cytoplasm] + L-Rhamnulose [cytoplasm] + 0.155287 prot_standard [unknownCompartment3] -> ADP [cytoplasm] + L-Rhamnulose-1-phosphate [cytoplasm]

1432. trans-4-Hydroxy-L-proline:NAD+ 5-oxidoreductase (R0451_EXP_1)
   Hydroxyproline [cytoplasm] + NAD [cytoplasm] + 0.00195977 prot-A0A8B4BTN2 [unknownCompartment3] -> H+ [cytoplasm] + L-1-Pyrroline-3-hydroxy-5-carboxylate [cytoplasm] + NADH [cytoplasm]
   Genes: SAMN02745208_01420

1433. trans-4-Hydroxy-L-proline:NAD+ 5-oxidoreductase (reversible) (R0451_REV_EXP_1)
   H+ [cytoplasm] + L-1-Pyrroline-3-hydroxy-5-carboxylate [cytoplasm] + NADH [cytoplasm] + 0.00195977 prot-A0A8B4BTN2 [unknownCompartment3] -> Hydroxyproline [cytoplasm] + NAD [cytoplasm]
   Genes: SAMN02745208_01420

1434. trans-4-Hydroxy-L-proline:NAD+ 5-oxidoreductase (R0451_EXP_2)
   Hydroxyproline [cytoplasm] + NAD [cytoplasm] + 0.00195124 prot-A0A8B4BUR6 [unknownCompartment3] -> H+ [cytoplasm] + L-1-Pyrroline-3-hydroxy-5-carboxylate [cytoplasm] + NADH [cytoplasm]
   Genes: SAMN02745208_00777

1435. trans-4-Hydroxy-L-proline:NAD+ 5-oxidoreductase (reversible) (R0451_REV_EXP_2)
   H+ [cytoplasm] + L-1-Pyrroline-3-hydroxy-5-carboxylate [cytoplasm] + NADH [cytoplasm] + 0.00195124 prot-A0A8B4BUR6 [unknownCompartment3] -> Hydroxyproline [cytoplasm] + NAD [cytoplasm]
   Genes: SAMN02745208_00777

1436. L-1-pyrroline-3-hydroxy-5-carboxylate:NAD+ oxidoreductase (R0454)
   2 H2O [cytoplasm] + L-1-Pyrroline-3-hydroxy-5-carboxylate [cytoplasm] + NAD [cytoplasm] + 0.6335 prot-A0A8B4BPL1 [unknownCompartment3] -> 4-Hydroxy-L-glutamate [cytoplasm] + H+ [cytoplasm] + NADH [cytoplasm]
   Genes: SAMN02745208_00182

1437. L-1-pyrroline-3-hydroxy-5-carboxylate:NAD+ oxidoreductase (R0455)
   2 H2O [cytoplasm] + L-1-Pyrroline-3-hydroxy-5-carboxylate [cytoplasm] + NADP [cytoplasm] + 0.6335 prot-A0A8B4BPL1 [unknownCompartment3] -> 4-Hydroxy-L-glutamate [cytoplasm] + H+ [cytoplasm] + NADPH [cytoplasm]
   Genes: SAMN02745208_00182

1438. pyridoxal kinase (R0611)
   ATP [cytoplasm] + Pyridoxal [cytoplasm] + 0.0624025 prot-A0A8B4BVI3 [unknownCompartment3] -> ADP [cytoplasm] + Pyridoxal-phosphate [cytoplasm]
   Genes: SAMN02745208_02072

1439. alcohol dehydrogenase (R0626)
   NAD [cytoplasm] + Primary-alcohol [cytoplasm] + 0.00210939 prot-A0A8B4BVZ3 [unknownCompartment3] -> Aldehyde [cytoplasm] + H+ [cytoplasm] + NADH [cytoplasm]
   Genes: SAMN02745208_01201

1440. alcohol dehydrogenase (reversible) (R0626_REV)
   Aldehyde [cytoplasm] + H+ [cytoplasm] + NADH [cytoplasm] + 0.00616157 prot-A0A8B4BVZ3 [unknownCompartment3] -> NAD [cytoplasm] + Primary-alcohol [cytoplasm]
   Genes: SAMN02745208_01201

1441. beta-ketoadipyl CoA thiolase;3-oxoadipyl-CoA thiolase;beta-ketoadipyl-CoA thiolase;succinyl-CoA:acetyl-CoA C-succinyltransferase (R0631_EXP_1)
   3-Oxoadipyl-CoA [cytoplasm] + CoA [cytoplasm] + 1.45335 prot-A0A8B4BX50 [unknownCompartment3] -> Acetyl-CoA [cytoplasm] + Succinyl-CoA [cytoplasm]
   Genes: SAMN02745208_01581

1442. beta-ketoadipyl CoA thiolase;3-oxoadipyl-CoA thiolase;beta-ketoadipyl-CoA thiolase;succinyl-CoA:acetyl-CoA C-succinyltransferase (R0631_EXP_2)
   3-Oxoadipyl-CoA [cytoplasm] + CoA [cytoplasm] + 1.46752 prot-A0A8B4BYB3 [unknownCompartment3] -> Acetyl-CoA [cytoplasm] + Succinyl-CoA [cytoplasm]
   Genes: SAMN02745208_01978

1443. acrylyl-CoA reductase (R0636)
   H+ [cytoplasm] + NADPH [cytoplasm] + Propenoyl-CoA [cytoplasm] + 0.749209 prot-A0A8B4BW27 [unknownCompartment3] -> NADP [cytoplasm] + Propanoyl-CoA [cytoplasm]
   Genes: SAMN02745208_01231

1444. 3-methylmalate dehydrogenase;beta-methyl-D-malate dehydrogenase (R0639)
   D-erythro-3-Methylmalate [cytoplasm] + NAD [cytoplasm] + 0.600603 prot-A0A8B4BTW7 [unknownCompartment3] -> 2-Oxobutyrate [cytoplasm] + CO2 [cytoplasm] + H+ [cytoplasm] + NADH [cytoplasm]
   Genes: SAMN02745208_00705

1445. D-glucuronate isomerase (R0653)
   D-Glucuronate [cytoplasm] + 0.0780045 prot-A0A8B4BYQ4 [unknownCompartment3] -> D-Fructuronate [cytoplasm]
   Genes: SAMN02745208_02112

1446. D-glucuronate isomerase (reversible) (R0653_REV)
   D-Fructuronate [cytoplasm] + 0.0780045 prot-A0A8B4BYQ4 [unknownCompartment3] -> D-Glucuronate [cytoplasm]
   Genes: SAMN02745208_02112

1447. pyridoxal kinase;pyridoxine kinase (R0670)
   ATP [cytoplasm] + Pyridoxine [cytoplasm] + 0.0670059 prot-A0A8B4BVI3 [unknownCompartment3] -> ADP [cytoplasm] + Pyridoxine-phosphate [cytoplasm]
   Genes: SAMN02745208_02072

1448. all-trans-retinol dehydrogenase (R0677_EXP_1)
   NAD [cytoplasm] + Retinol [cytoplasm] + 362.212 prot-A0A8B4BVZ3 [unknownCompartment3] -> H+ [cytoplasm] + NADH [cytoplasm] + Retinal [cytoplasm]
   Genes: SAMN02745208_01201

1449. all-trans-retinol dehydrogenase (reversible) (R0677_REV_EXP_1)
   H+ [cytoplasm] + NADH [cytoplasm] + Retinal [cytoplasm] + 362.212 prot-A0A8B4BVZ3 [unknownCompartment3] -> NAD [cytoplasm] + Retinol [cytoplasm]
   Genes: SAMN02745208_01201

1450. all-trans-retinol dehydrogenase (R0677_EXP_2)
   NAD [cytoplasm] + Retinol [cytoplasm] + 415.526 prot-A0A8B4BWX8 [unknownCompartment3] -> H+ [cytoplasm] + NADH [cytoplasm] + Retinal [cytoplasm]
   Genes: SAMN02745208_02746

1451. all-trans-retinol dehydrogenase (reversible) (R0677_REV_EXP_2)
   H+ [cytoplasm] + NADH [cytoplasm] + Retinal [cytoplasm] + 415.526 prot-A0A8B4BWX8 [unknownCompartment3] -> NAD [cytoplasm] + Retinol [cytoplasm]
   Genes: SAMN02745208_02746

1452. phenylacetaldehyde dehydrogenase (R0685)
   H2O [cytoplasm] + NAD [cytoplasm] + Phenylacetaldehyde [cytoplasm] + 0.0185864 prot-A0A8B4BTY1 [unknownCompartment3] -> H+ [cytoplasm] + NADH [cytoplasm] + Phenylacetic-acid [cytoplasm]
   Genes: SAMN02745208_00509

1453. phenylacetaldehyde dehydrogenase (reversible) (R0685_REV)
   H+ [cytoplasm] + NADH [cytoplasm] + Phenylacetic-acid [cytoplasm] + 0.0185864 prot-A0A8B4BTY1 [unknownCompartment3] -> H2O [cytoplasm] + NAD [cytoplasm] + Phenylacetaldehyde [cytoplasm]
   Genes: SAMN02745208_00509

1454. RXN-12492 (reversible) (R0686_REV_EXP_1)
   NH3 [cytoplasm] + Phenylacetic-acid [cytoplasm] + 0.00141002 prot-A0A8B4BS83 [unknownCompartment3] -> 2-Phenylacetamide [cytoplasm] + H2O [cytoplasm]
   Genes: SAMN02745208_00898

1455. RXN-12492 (R0686_EXP_1)
   2-Phenylacetamide [cytoplasm] + H2O [cytoplasm] + 0.00141002 prot-A0A8B4BS83 [unknownCompartment3] -> NH3 [cytoplasm] + Phenylacetic-acid [cytoplasm]
   Genes: SAMN02745208_00898

1456. RXN-12492 (reversible) (R0686_REV_EXP_2)
   NH3 [cytoplasm] + Phenylacetic-acid [cytoplasm] + 0.0020647 prot-A0A8B4BWF5 [unknownCompartment3] -> 2-Phenylacetamide [cytoplasm] + H2O [cytoplasm]
   Genes: SAMN02745208_01362

1457. RXN-12492 (R0686_EXP_2)
   2-Phenylacetamide [cytoplasm] + H2O [cytoplasm] + 0.0020647 prot-A0A8B4BWF5 [unknownCompartment3] -> NH3 [cytoplasm] + Phenylacetic-acid [cytoplasm]
   Genes: SAMN02745208_01362

1458. RXN-12492 (reversible) (R0686_REV_EXP_3)
   NH3 [cytoplasm] + Phenylacetic-acid [cytoplasm] + 0.00124195 prot-A0A8B4BTR4 [unknownCompartment3] -> 2-Phenylacetamide [cytoplasm] + H2O [cytoplasm]
   Genes: SAMN02745208_00438

1459. RXN-12492 (R0686_EXP_3)
   2-Phenylacetamide [cytoplasm] + H2O [cytoplasm] + 0.00124195 prot-A0A8B4BTR4 [unknownCompartment3] -> NH3 [cytoplasm] + Phenylacetic-acid [cytoplasm]
   Genes: SAMN02745208_00438

1460. 3-hydroxypropionyl-CoA dehydratase;D-specific acryloyl-CoA hydratase (R0689)
   3-Hydroxypropionyl-CoA [cytoplasm] + 0.0806916 prot-A0A8B4BUK0 [unknownCompartment3] -> H2O [cytoplasm] + Propenoyl-CoA [cytoplasm]
   Genes: SAMN02745208_01776

1461. 3-hydroxypropionyl-CoA dehydratase;D-specific acryloyl-CoA hydratase (reversible) (R0689_REV)
   H2O [cytoplasm] + Propenoyl-CoA [cytoplasm] + 0.0806916 prot-A0A8B4BUK0 [unknownCompartment3] -> 3-Hydroxypropionyl-CoA [cytoplasm]
   Genes: SAMN02745208_01776

1462. butanol dehydrogenase;butyraldehyde reductase (R0699_EXP_1)
   Butanal [cytoplasm] + H+ [cytoplasm] + NADH [cytoplasm] + 0.572948 prot-A0A8B4BUT8 [unknownCompartment3] -> 1-Butanol [cytoplasm] + NAD [cytoplasm]
   Genes: SAMN02745208_01345

1463. butanol dehydrogenase;butyraldehyde reductase (reversible) (R0699_REV_EXP_1)
   1-Butanol [cytoplasm] + NAD [cytoplasm] + 0.852251 prot-A0A8B4BUT8 [unknownCompartment3] -> Butanal [cytoplasm] + H+ [cytoplasm] + NADH [cytoplasm]
   Genes: SAMN02745208_01345

1464. butanol dehydrogenase;butyraldehyde reductase (R0699_EXP_2)
   Butanal [cytoplasm] + H+ [cytoplasm] + NADH [cytoplasm] + 1.41069 prot-A0A8B4BV24 [unknownCompartment3] -> 1-Butanol [cytoplasm] + NAD [cytoplasm]
   Genes: SAMN02745208_01746

1465. butanol dehydrogenase;butyraldehyde reductase (reversible) (R0699_REV_EXP_2)
   1-Butanol [cytoplasm] + NAD [cytoplasm] + 1.56624 prot-A0A8B4BV24 [unknownCompartment3] -> Butanal [cytoplasm] + H+ [cytoplasm] + NADH [cytoplasm]
   Genes: SAMN02745208_01746

1466. butanal reductase;butanol dehydrogenase;butanal reducatase (R0700_EXP_1)
   Butanal [cytoplasm] + H+ [cytoplasm] + NADPH [cytoplasm] + 0.0577637 prot-A0A8B4BU80 [unknownCompartment3] -> 1-Butanol [cytoplasm] + NADP [cytoplasm]
   Genes: SAMN02745208_01710

1467. butanal reductase;butanol dehydrogenase;butanal reducatase (reversible) (R0700_REV_EXP_1)
   1-Butanol [cytoplasm] + NADP [cytoplasm] + 0.00076566 prot-A0A8B4BU80 [unknownCompartment3] -> Butanal [cytoplasm] + H+ [cytoplasm] + NADPH [cytoplasm]
   Genes: SAMN02745208_01710

1468. butanal reductase;butanol dehydrogenase;butanal reducatase (R0700_EXP_2)
   Butanal [cytoplasm] + H+ [cytoplasm] + NADPH [cytoplasm] + 0.0598154 prot-A0A8B4BXN9 [unknownCompartment3] -> 1-Butanol [cytoplasm] + NADP [cytoplasm]
   Genes: SAMN02745208_02707

1469. butanal reductase;butanol dehydrogenase;butanal reducatase (reversible) (R0700_REV_EXP_2)
   1-Butanol [cytoplasm] + NADP [cytoplasm] + 0.000792855 prot-A0A8B4BXN9 [unknownCompartment3] -> Butanal [cytoplasm] + H+ [cytoplasm] + NADPH [cytoplasm]
   Genes: SAMN02745208_02707

1470. (R)-2-methylmalate hydro-lyase (2-methylmaleate-forming) (R0703)
   (R)-2-Methylmalate [cytoplasm] + 0.0479283 prot-A0A8B4BRP3 [unknownCompartment3] + 0.110133 prot-A0A8B4BUI1 [unknownCompartment3] -> 2-Methylmaleate [cytoplasm] + H2O [cytoplasm]
   Genes: SAMN02745208_00703 and SAMN02745208_00704

1471. (R)-2-methylmalate hydro-lyase (2-methylmaleate-forming) (reversible) (R0703_REV)
   2-Methylmaleate [cytoplasm] + H2O [cytoplasm] + 0.000517541 prot-A0A8B4BRP3 [unknownCompartment3] + 0.00118924 prot-A0A8B4BUI1 [unknownCompartment3] -> (R)-2-Methylmalate [cytoplasm]
   Genes: SAMN02745208_00703 and SAMN02745208_00704

1472. beta-methyl-D-malate hydro-lyase (2-methylmaleate-forming) (R0704)
   2-Methylmaleate [cytoplasm] + H2O [cytoplasm] + 0.000517541 prot-A0A8B4BRP3 [unknownCompartment3] + 0.00118924 prot-A0A8B4BUI1 [unknownCompartment3] -> D-erythro-3-Methylmalate [cytoplasm]
   Genes: SAMN02745208_00703 and SAMN02745208_00704

1473. enoyl-CoA hydratase;3-hydroxy-isobutyryl-CoA hydro-lyase (R0710_EXP_1)
   2-Methylprop-2-enoyl-CoA [cytoplasm] + H2O [cytoplasm] + 0.00136693 prot-A0A8B4BUK0 [unknownCompartment3] -> (S)-3-Hydroxyisobutyryl-CoA [cytoplasm]
   Genes: SAMN02745208_01776

1474. enoyl-CoA hydratase;3-hydroxy-isobutyryl-CoA hydro-lyase (reversible) (R0710_REV_EXP_1)
   (S)-3-Hydroxyisobutyryl-CoA [cytoplasm] + 0.00136693 prot-A0A8B4BUK0 [unknownCompartment3] -> 2-Methylprop-2-enoyl-CoA [cytoplasm] + H2O [cytoplasm]
   Genes: SAMN02745208_01776

1475. enoyl-CoA hydratase;3-hydroxy-isobutyryl-CoA hydro-lyase (R0710_EXP_2)
   2-Methylprop-2-enoyl-CoA [cytoplasm] + H2O [cytoplasm] + 0.00140242 prot-A0A8B4BU05 [unknownCompartment3] -> (S)-3-Hydroxyisobutyryl-CoA [cytoplasm]
   Genes: SAMN02745208_00539

1476. enoyl-CoA hydratase;3-hydroxy-isobutyryl-CoA hydro-lyase (reversible) (R0710_REV_EXP_2)
   (S)-3-Hydroxyisobutyryl-CoA [cytoplasm] + 0.00140242 prot-A0A8B4BU05 [unknownCompartment3] -> 2-Methylprop-2-enoyl-CoA [cytoplasm] + H2O [cytoplasm]
   Genes: SAMN02745208_00539

1477. R04594 (R0719)
   H2O [cytoplasm] + alpha-Ribazole-5-phosphate [cytoplasm] + 0.134919 prot-A0A8B4BUV7 [unknownCompartment3] -> Phosphate [cytoplasm] + alpha-Ribazole [cytoplasm]
   Genes: SAMN02745208_01912

1478. R04594 (reversible) (R0719_REV)
   Phosphate [cytoplasm] + alpha-Ribazole [cytoplasm] + 0.210457 prot-A0A8B4BUV7 [unknownCompartment3] -> H2O [cytoplasm] + alpha-Ribazole-5-phosphate [cytoplasm]
   Genes: SAMN02745208_01912

1479. trans-3-Chloro-2-propene-1-ol:NAD+ oxidoreductase (R0729_EXP_1)
   NAD [cytoplasm] + trans-3-Chloro-2-propene-1-ol [cytoplasm] + 0.00210939 prot-A0A8B4BVZ3 [unknownCompartment3] -> H+ [cytoplasm] + NADH [cytoplasm] + trans-3-Chloroallyl-aldehyde [cytoplasm]
   Genes: SAMN02745208_01201

1480. trans-3-Chloro-2-propene-1-ol:NAD+ oxidoreductase (reversible) (R0729_REV_EXP_1)
   H+ [cytoplasm] + NADH [cytoplasm] + trans-3-Chloroallyl-aldehyde [cytoplasm] + 0.00616157 prot-A0A8B4BVZ3 [unknownCompartment3] -> NAD [cytoplasm] + trans-3-Chloro-2-propene-1-ol [cytoplasm]
   Genes: SAMN02745208_01201

1481. trans-3-Chloro-2-propene-1-ol:NAD+ oxidoreductase (R0729_EXP_2)
   NAD [cytoplasm] + trans-3-Chloro-2-propene-1-ol [cytoplasm] + 0.00241987 prot-A0A8B4BWX8 [unknownCompartment3] -> H+ [cytoplasm] + NADH [cytoplasm] + trans-3-Chloroallyl-aldehyde [cytoplasm]
   Genes: SAMN02745208_02746

1482. trans-3-Chloro-2-propene-1-ol:NAD+ oxidoreductase (reversible) (R0729_REV_EXP_2)
   H+ [cytoplasm] + NADH [cytoplasm] + trans-3-Chloroallyl-aldehyde [cytoplasm] + 0.00706848 prot-A0A8B4BWX8 [unknownCompartment3] -> NAD [cytoplasm] + trans-3-Chloro-2-propene-1-ol [cytoplasm]
   Genes: SAMN02745208_02746

1483. trans-3-Chloro-2-propene-1-ol:NAD+ oxidoreductase (R0729_EXP_3)
   NAD [cytoplasm] + trans-3-Chloro-2-propene-1-ol [cytoplasm] + 0.00552031 prot-A0A8B4BUT8 [unknownCompartment3] -> H+ [cytoplasm] + NADH [cytoplasm] + trans-3-Chloroallyl-aldehyde [cytoplasm]
   Genes: SAMN02745208_01345

1484. trans-3-Chloro-2-propene-1-ol:NAD+ oxidoreductase (reversible) (R0729_REV_EXP_3)
   H+ [cytoplasm] + NADH [cytoplasm] + trans-3-Chloroallyl-aldehyde [cytoplasm] + 0.0161249 prot-A0A8B4BUT8 [unknownCompartment3] -> NAD [cytoplasm] + trans-3-Chloro-2-propene-1-ol [cytoplasm]
   Genes: SAMN02745208_01345

1485. cis-3-chloro-2-propene-1-ol:NAD+ oxidoreductase (R0730_EXP_1)
   NAD [cytoplasm] + cis-3-Chloro-2-propene-1-ol [cytoplasm] + 0.00210939 prot-A0A8B4BVZ3 [unknownCompartment3] -> H+ [cytoplasm] + NADH [cytoplasm] + cis-3-Chloroallyl-aldehyde [cytoplasm]
   Genes: SAMN02745208_01201

1486. cis-3-chloro-2-propene-1-ol:NAD+ oxidoreductase (reversible) (R0730_REV_EXP_1)
   H+ [cytoplasm] + NADH [cytoplasm] + cis-3-Chloroallyl-aldehyde [cytoplasm] + 0.00616157 prot-A0A8B4BVZ3 [unknownCompartment3] -> NAD [cytoplasm] + cis-3-Chloro-2-propene-1-ol [cytoplasm]
   Genes: SAMN02745208_01201

1487. cis-3-chloro-2-propene-1-ol:NAD+ oxidoreductase (R0730_EXP_2)
   NAD [cytoplasm] + cis-3-Chloro-2-propene-1-ol [cytoplasm] + 0.00241987 prot-A0A8B4BWX8 [unknownCompartment3] -> H+ [cytoplasm] + NADH [cytoplasm] + cis-3-Chloroallyl-aldehyde [cytoplasm]
   Genes: SAMN02745208_02746

1488. cis-3-chloro-2-propene-1-ol:NAD+ oxidoreductase (reversible) (R0730_REV_EXP_2)
   H+ [cytoplasm] + NADH [cytoplasm] + cis-3-Chloroallyl-aldehyde [cytoplasm] + 0.00706848 prot-A0A8B4BWX8 [unknownCompartment3] -> NAD [cytoplasm] + cis-3-Chloro-2-propene-1-ol [cytoplasm]
   Genes: SAMN02745208_02746

1489. cis-3-chloro-2-propene-1-ol:NAD+ oxidoreductase (R0730_EXP_3)
   NAD [cytoplasm] + cis-3-Chloro-2-propene-1-ol [cytoplasm] + 0.00552031 prot-A0A8B4BUT8 [unknownCompartment3] -> H+ [cytoplasm] + NADH [cytoplasm] + cis-3-Chloroallyl-aldehyde [cytoplasm]
   Genes: SAMN02745208_01345

1490. cis-3-chloro-2-propene-1-ol:NAD+ oxidoreductase (reversible) (R0730_REV_EXP_3)
   H+ [cytoplasm] + NADH [cytoplasm] + cis-3-Chloroallyl-aldehyde [cytoplasm] + 0.0161249 prot-A0A8B4BUT8 [unknownCompartment3] -> NAD [cytoplasm] + cis-3-Chloro-2-propene-1-ol [cytoplasm]
   Genes: SAMN02745208_01345

1491. Acylamide aminohydrolase (R0737_EXP_1)
   Benzamide [cytoplasm] + H2O [cytoplasm] + 0.00853584 prot-A0A8B4BS83 [unknownCompartment3] -> Benzoate [cytoplasm] + NH3 [cytoplasm]
   Genes: SAMN02745208_00898

1492. Acylamide aminohydrolase (reversible) (R0737_REV_EXP_1)
   Benzoate [cytoplasm] + NH3 [cytoplasm] + 0.00141002 prot-A0A8B4BS83 [unknownCompartment3] -> Benzamide [cytoplasm] + H2O [cytoplasm]
   Genes: SAMN02745208_00898

1493. Acylamide aminohydrolase (R0737_EXP_2)
   Benzamide [cytoplasm] + H2O [cytoplasm] + 0.0124991 prot-A0A8B4BWF5 [unknownCompartment3] -> Benzoate [cytoplasm] + NH3 [cytoplasm]
   Genes: SAMN02745208_01362

1494. Acylamide aminohydrolase (reversible) (R0737_REV_EXP_2)
   Benzoate [cytoplasm] + NH3 [cytoplasm] + 0.0020647 prot-A0A8B4BWF5 [unknownCompartment3] -> Benzamide [cytoplasm] + H2O [cytoplasm]
   Genes: SAMN02745208_01362

1495. Acylamide aminohydrolase (R0737_EXP_3)
   Benzamide [cytoplasm] + H2O [cytoplasm] + 0.00751841 prot-A0A8B4BTR4 [unknownCompartment3] -> Benzoate [cytoplasm] + NH3 [cytoplasm]
   Genes: SAMN02745208_00438

1496. Acylamide aminohydrolase (reversible) (R0737_REV_EXP_3)
   Benzoate [cytoplasm] + NH3 [cytoplasm] + 0.00124195 prot-A0A8B4BTR4 [unknownCompartment3] -> Benzamide [cytoplasm] + H2O [cytoplasm]
   Genes: SAMN02745208_00438

1497. R06063 (R0740)
   5-Hydroxyisourate [cytoplasm] + H2O [cytoplasm] + 0.155287 prot_standard [unknownCompartment3] -> (R)-Allantoin [cytoplasm] + CO2 [cytoplasm]

1498. R06063 (reversible) (R0740_REV)
   (R)-Allantoin [cytoplasm] + CO2 [cytoplasm] + 0.155287 prot_standard [unknownCompartment3] -> 5-Hydroxyisourate [cytoplasm] + H2O [cytoplasm]

1499. 1-hydroxymethylnaphthalene:NAD+ oxidoreductase (R0742_EXP_1)
   1-Hydroxymethylnaphthalene [cytoplasm] + NAD [cytoplasm] + 0.00210939 prot-A0A8B4BVZ3 [unknownCompartment3] -> 1-Naphthaldehyde [cytoplasm] + H+ [cytoplasm] + NADH [cytoplasm]
   Genes: SAMN02745208_01201

1500. 1-hydroxymethylnaphthalene:NAD+ oxidoreductase (reversible) (R0742_REV_EXP_1)
   1-Naphthaldehyde [cytoplasm] + H+ [cytoplasm] + NADH [cytoplasm] + 0.00616157 prot-A0A8B4BVZ3 [unknownCompartment3] -> 1-Hydroxymethylnaphthalene [cytoplasm] + NAD [cytoplasm]
   Genes: SAMN02745208_01201

1501. 1-hydroxymethylnaphthalene:NAD+ oxidoreductase (R0742_EXP_2)
   1-Hydroxymethylnaphthalene [cytoplasm] + NAD [cytoplasm] + 0.00241987 prot-A0A8B4BWX8 [unknownCompartment3] -> 1-Naphthaldehyde [cytoplasm] + H+ [cytoplasm] + NADH [cytoplasm]
   Genes: SAMN02745208_02746

1502. 1-hydroxymethylnaphthalene:NAD+ oxidoreductase (reversible) (R0742_REV_EXP_2)
   1-Naphthaldehyde [cytoplasm] + H+ [cytoplasm] + NADH [cytoplasm] + 0.00706848 prot-A0A8B4BWX8 [unknownCompartment3] -> 1-Hydroxymethylnaphthalene [cytoplasm] + NAD [cytoplasm]
   Genes: SAMN02745208_02746

1503. 1-hydroxymethylnaphthalene:NAD+ oxidoreductase (R0742_EXP_3)
   1-Hydroxymethylnaphthalene [cytoplasm] + NAD [cytoplasm] + 0.00552031 prot-A0A8B4BUT8 [unknownCompartment3] -> 1-Naphthaldehyde [cytoplasm] + H+ [cytoplasm] + NADH [cytoplasm]
   Genes: SAMN02745208_01345

1504. 1-hydroxymethylnaphthalene:NAD+ oxidoreductase (reversible) (R0742_REV_EXP_3)
   1-Naphthaldehyde [cytoplasm] + H+ [cytoplasm] + NADH [cytoplasm] + 0.0161249 prot-A0A8B4BUT8 [unknownCompartment3] -> 1-Hydroxymethylnaphthalene [cytoplasm] + NAD [cytoplasm]
   Genes: SAMN02745208_01345

1505. (2-naphthyl)methanol:NAD+ oxidoreductase (R0743_EXP_1)
   (2-Naphthyl)methanol [cytoplasm] + NAD [cytoplasm] + 0.00210939 prot-A0A8B4BVZ3 [unknownCompartment3] -> 2-Naphthaldehyde [cytoplasm] + H+ [cytoplasm] + NADH [cytoplasm]
   Genes: SAMN02745208_01201

1506. (2-naphthyl)methanol:NAD+ oxidoreductase (reversible) (R0743_REV_EXP_1)
   2-Naphthaldehyde [cytoplasm] + H+ [cytoplasm] + NADH [cytoplasm] + 0.00616157 prot-A0A8B4BVZ3 [unknownCompartment3] -> (2-Naphthyl)methanol [cytoplasm] + NAD [cytoplasm]
   Genes: SAMN02745208_01201

1507. (2-naphthyl)methanol:NAD+ oxidoreductase (R0743_EXP_2)
   (2-Naphthyl)methanol [cytoplasm] + NAD [cytoplasm] + 0.00241987 prot-A0A8B4BWX8 [unknownCompartment3] -> 2-Naphthaldehyde [cytoplasm] + H+ [cytoplasm] + NADH [cytoplasm]
   Genes: SAMN02745208_02746

1508. (2-naphthyl)methanol:NAD+ oxidoreductase (reversible) (R0743_REV_EXP_2)
   2-Naphthaldehyde [cytoplasm] + H+ [cytoplasm] + NADH [cytoplasm] + 0.00706848 prot-A0A8B4BWX8 [unknownCompartment3] -> (2-Naphthyl)methanol [cytoplasm] + NAD [cytoplasm]
   Genes: SAMN02745208_02746

1509. (2-naphthyl)methanol:NAD+ oxidoreductase (R0743_EXP_3)
   (2-Naphthyl)methanol [cytoplasm] + NAD [cytoplasm] + 0.00552031 prot-A0A8B4BUT8 [unknownCompartment3] -> 2-Naphthaldehyde [cytoplasm] + H+ [cytoplasm] + NADH [cytoplasm]
   Genes: SAMN02745208_01345

1510. (2-naphthyl)methanol:NAD+ oxidoreductase (reversible) (R0743_REV_EXP_3)
   2-Naphthaldehyde [cytoplasm] + H+ [cytoplasm] + NADH [cytoplasm] + 0.0161249 prot-A0A8B4BUT8 [unknownCompartment3] -> (2-Naphthyl)methanol [cytoplasm] + NAD [cytoplasm]
   Genes: SAMN02745208_01345

1511. 3-hydroxyadipyl-CoA dehydrogenase (R0744_EXP_1)
   (3S)-3-Hydroxyadipyl-CoA [cytoplasm] + NAD [cytoplasm] + 0.000194335 prot-A0A8B4BW45 [unknownCompartment3] -> 3-Oxoadipyl-CoA [cytoplasm] + H+ [cytoplasm] + NADH [cytoplasm]
   Genes: SAMN02745208_02428

1512. 3-hydroxyadipyl-CoA dehydrogenase (reversible) (R0744_REV_EXP_1)
   3-Oxoadipyl-CoA [cytoplasm] + H+ [cytoplasm] + NADH [cytoplasm] + 0.0173377 prot-A0A8B4BW45 [unknownCompartment3] -> (3S)-3-Hydroxyadipyl-CoA [cytoplasm] + NAD [cytoplasm]
   Genes: SAMN02745208_02428

1513. 3-hydroxyadipyl-CoA dehydrogenase (R0744_EXP_2)
   (3S)-3-Hydroxyadipyl-CoA [cytoplasm] + NAD [cytoplasm] + 0.000532723 prot-A0A8B4BV79 [unknownCompartment3] -> 3-Oxoadipyl-CoA [cytoplasm] + H+ [cytoplasm] + NADH [cytoplasm]
   Genes: SAMN02745208_01977

1514. 3-hydroxyadipyl-CoA dehydrogenase (reversible) (R0744_REV_EXP_2)
   3-Oxoadipyl-CoA [cytoplasm] + H+ [cytoplasm] + NADH [cytoplasm] + 0.0475272 prot-A0A8B4BV79 [unknownCompartment3] -> (3S)-3-Hydroxyadipyl-CoA [cytoplasm] + NAD [cytoplasm]
   Genes: SAMN02745208_01977

1515. 4-(gamma-L-glutamylamino)butanal:NAD+ oxidoreductase (R0751)
   H2O [cytoplasm] + NAD [cytoplasm] + gamma-Glutamyl-gamma-aminobutyraldehyde [cytoplasm] + 0.0593002 prot-A0A8B4BTY1 [unknownCompartment3] -> 4-(L-gamma-Glutamylamino)butanoate [cytoplasm] + H+ [cytoplasm] + NADH [cytoplasm]
   Genes: SAMN02745208_00509

1516. 4-(gamma-L-glutamylamino)butanal:NAD+ oxidoreductase (reversible) (R0751_REV)
   4-(L-gamma-Glutamylamino)butanoate [cytoplasm] + H+ [cytoplasm] + NADH [cytoplasm] + 0.0593002 prot-A0A8B4BTY1 [unknownCompartment3] -> H2O [cytoplasm] + NAD [cytoplasm] + gamma-Glutamyl-gamma-aminobutyraldehyde [cytoplasm]
   Genes: SAMN02745208_00509

1517. gamma-glutamyl-gamma-aminobutyraldehyde dehydrogenase (R0752)
   H2O [cytoplasm] + NADP [cytoplasm] + gamma-Glutamyl-gamma-aminobutyraldehyde [cytoplasm] + 0.0593002 prot-A0A8B4BTY1 [unknownCompartment3] -> 4-(L-gamma-Glutamylamino)butanoate [cytoplasm] + H+ [cytoplasm] + NADPH [cytoplasm]
   Genes: SAMN02745208_00509

1518. gamma-glutamyl-gamma-aminobutyrate hydrolase (R0753)
   4-(L-gamma-Glutamylamino)butanoate [cytoplasm] + H2O [cytoplasm] + 0.341083 prot-A0A8B4BUY3 [unknownCompartment3] -> GABA [cytoplasm] + L-Glutamate [cytoplasm]
   Genes: SAMN02745208_01090

1519. 1,2-epoxyphenylacetyl-CoA isomerase (R0772)
   2-(1-2-Epoxy-1-2-dihydrophenyl)acetyl-CoA [cytoplasm] + 0.164852 prot-A0A8B4BU05 [unknownCompartment3] -> 2-Oxepin-2(3H)-ylideneacetyl-CoA [cytoplasm]
   Genes: SAMN02745208_00539

1520. 1,2-epoxyphenylacetyl-CoA isomerase (reversible) (R0772_REV)
   2-Oxepin-2(3H)-ylideneacetyl-CoA [cytoplasm] + 29.6881 prot-A0A8B4BU05 [unknownCompartment3] -> 2-(1-2-Epoxy-1-2-dihydrophenyl)acetyl-CoA [cytoplasm]
   Genes: SAMN02745208_00539

1521. isopropanol dehydrogenase;propan-2-ol dehydrogenase (R0779)
   NAD [cytoplasm] + Propan-2-ol [cytoplasm] + 1.82743 prot-A0A8B4BWX8 [unknownCompartment3] -> Acetone [cytoplasm] + H+ [cytoplasm] + NADH [cytoplasm]
   Genes: SAMN02745208_02746

1522. isopropanol dehydrogenase;propan-2-ol dehydrogenase (reversible) (R0779_REV)
   Acetone [cytoplasm] + H+ [cytoplasm] + NADH [cytoplasm] + 0.726231 prot-A0A8B4BWX8 [unknownCompartment3] -> NAD [cytoplasm] + Propan-2-ol [cytoplasm]
   Genes: SAMN02745208_02746

1523. Lactose galactohydrolase (R0787)
   H2O [cytoplasm] + Lactose [cytoplasm] + 0.00335154 prot-A0A8B4BV45 [unknownCompartment3] -> Galactose [cytoplasm] + Glucose [cytoplasm]
   Genes: SAMN02745208_01947

1524. pyridoxine 4-dehydrogenase (R0796)
   NADP [cytoplasm] + Pyridoxine [cytoplasm] + 6.22513 prot-A0A8B4BYA3 [unknownCompartment3] -> H+ [cytoplasm] + NADPH [cytoplasm] + Pyridoxal [cytoplasm]
   Genes: SAMN02745208_02929

1525. pyridoxine 4-dehydrogenase (reversible) (R0796_REV)
   H+ [cytoplasm] + NADPH [cytoplasm] + Pyridoxal [cytoplasm] + 2.21418 prot-A0A8B4BYA3 [unknownCompartment3] -> NADP [cytoplasm] + Pyridoxine [cytoplasm]
   Genes: SAMN02745208_02929

1526. D-serine:proton symporter (T0077)
   D-Serine [extracellular] + H+ [extracellular] + 0.279904 prot-A0A8B4C102 [unknownCompartment3] -> D-Serine [cytoplasm] + H+ [cytoplasm]
   Genes: SAMN02745208_02927

1527. D-serine:proton symporter (reversible) (T0077_REV)
   D-Serine [cytoplasm] + H+ [cytoplasm] + 0.279904 prot-A0A8B4C102 [unknownCompartment3] -> D-Serine [extracellular] + H+ [extracellular]
   Genes: SAMN02745208_02927

1528. cellobiose PTS system EIIA component (T0087)
   H+ [extracellular] + Lactose [extracellular] + 0.0828493 prot-A0A8B4BWD8 [unknownCompartment3] + 0.0675171 prot-A0A8B4BXW8 [unknownCompartment3] + 0.282157 prot-A0A8B4BYK0 [unknownCompartment3] -> H+ [cytoplasm] + Lactose [cytoplasm]
   Genes: SAMN02745208_02353 and SAMN02745208_02354 and SAMN02745208_03039

1529. cellobiose PTS system EIIA component (reversible) (T0087_REV)
   H+ [cytoplasm] + Lactose [cytoplasm] + 0.0828493 prot-A0A8B4BWD8 [unknownCompartment3] + 0.0675171 prot-A0A8B4BXW8 [unknownCompartment3] + 0.282157 prot-A0A8B4BYK0 [unknownCompartment3] -> H+ [extracellular] + Lactose [extracellular]
   Genes: SAMN02745208_02353 and SAMN02745208_02354 and SAMN02745208_03039